ecModel (SysBioChalmers/EnzymeConstrained_humanModels): Transport reactions (part 5 of 27)
Organism: Homo sapiens
5462 reactions and 575 genes.

669. HMR_5311
   asparagine [extracellular] + Na+ [extracellular] -> asparagine [cytosol] + Na+ [cytosol]
   Genes: SLC6A15 or SLC38A1 or SLC38A2 or SLC38A4 or SLC6A14

670. HMR_5495
   asparagine [cytosol] + glutamine [extracellular] -> asparagine [extracellular] + glutamine [cytosol]
   Genes: SLC7A5

671. HMR_5313
   asparagine [extracellular] + H+ [cytosol] + 2 Na+ [extracellular] -> asparagine [cytosol] + H+ [extracellular] + 2 Na+ [cytosol]
   Genes: SLC38A5 or SLC38A3

672. HMR_5507
   asparagine [cytosol] + serine [extracellular] -> asparagine [extracellular] + serine [cytosol]
   Genes: SLC7A5

673. HMR_5752
   asparagine [extracellular] + glycine [cytosol] + Na+ [extracellular] -> asparagine [cytosol] + glycine [extracellular] + Na+ [cytosol]
   Genes: SLC7A6

674. HMR_5518
   asparagine [cytosol] + methionine [extracellular] -> asparagine [extracellular] + methionine [cytosol]
   Genes: SLC7A5

675. HMR_5754
   asparagine [extracellular] + glutamine [cytosol] + Na+ [extracellular] -> asparagine [cytosol] + glutamine [extracellular] + Na+ [cytosol]
   Genes: SLC7A6 or SLC1A5

676. HMR_5528
   asparagine [cytosol] + tryptophan [extracellular] -> asparagine [extracellular] + tryptophan [cytosol]
   Genes: SLC7A5 or ABCA1

677. HMR_5755
   asparagine [extracellular] + Na+ [extracellular] + serine [cytosol] -> asparagine [cytosol] + Na+ [cytosol] + serine [extracellular]
   Genes: SLC7A6 or SLC1A5

678. HMR_5537
   asparagine [cytosol] + phenylalanine [extracellular] -> asparagine [extracellular] + phenylalanine [cytosol]
   Genes: SLC7A5 or ABCA1

679. HMR_5756
   asparagine [extracellular] + methionine [cytosol] + Na+ [extracellular] -> asparagine [cytosol] + methionine [extracellular] + Na+ [cytosol]
   Genes: SLC7A6

680. HMR_5545
   asparagine [cytosol] + tyrosine [extracellular] -> asparagine [extracellular] + tyrosine [cytosol]
   Genes: SLC7A5

681. HMR_5757
   asparagine [extracellular] + Na+ [extracellular] + tryptophan [cytosol] -> asparagine [cytosol] + Na+ [cytosol] + tryptophan [extracellular]
   Genes: SLC7A6

682. HMR_5558
   asparagine [cytosol] + leucine [extracellular] -> asparagine [extracellular] + leucine [cytosol]
   Genes: SLC7A5

683. HMR_5758
   asparagine [extracellular] + Na+ [extracellular] + phenylalanine [cytosol] -> asparagine [cytosol] + Na+ [cytosol] + phenylalanine [extracellular]
   Genes: SLC7A6

684. HMR_5563
   asparagine [cytosol] + proline [extracellular] -> asparagine [extracellular] + proline [cytosol]
   Genes: SLC7A5

685. HMR_5759
   asparagine [extracellular] + Na+ [extracellular] + tyrosine [cytosol] -> asparagine [cytosol] + Na+ [cytosol] + tyrosine [extracellular]
   Genes: SLC7A6

686. HMR_5568
   asparagine [cytosol] + valine [extracellular] -> asparagine [extracellular] + valine [cytosol]
   Genes: SLC7A5

687. HMR_5760
   asparagine [extracellular] + cysteine [cytosol] + Na+ [extracellular] -> asparagine [cytosol] + cysteine [extracellular] + Na+ [cytosol]
   Genes: SLC7A6 or SLC1A5

688. HMR_5569
   asparagine [cytosol] + threonine [extracellular] -> asparagine [extracellular] + threonine [cytosol]
   Genes: SLC7A5

689. HMR_5761
   asparagine [extracellular] + leucine [cytosol] + Na+ [extracellular] -> asparagine [cytosol] + leucine [extracellular] + Na+ [cytosol]
   Genes: SLC7A6

690. HMR_5570
   asparagine [cytosol] + homoserine [extracellular] -> asparagine [extracellular] + homoserine [cytosol]
   Genes: SLC7A5

691. HMR_5762
   asparagine [extracellular] + Na+ [extracellular] + proline [cytosol] -> asparagine [cytosol] + Na+ [cytosol] + proline [extracellular]
   Genes: SLC7A6

692. HMR_5571
   asparagine [cytosol] + isoleucine [extracellular] -> asparagine [extracellular] + isoleucine [cytosol]
   Genes: SLC7A5

693. HMR_5763
   asparagine [extracellular] + Na+ [extracellular] + valine [cytosol] -> asparagine [cytosol] + Na+ [cytosol] + valine [extracellular]
   Genes: SLC7A6

694. HMR_5597
   asparagine [cytosol] + glycine [extracellular] + Na+ [extracellular] -> asparagine [extracellular] + glycine [cytosol] + Na+ [cytosol]
   Genes: SLC7A6 or SLC7A5

695. HMR_5764
   asparagine [extracellular] + Na+ [extracellular] + threonine [cytosol] -> asparagine [cytosol] + Na+ [cytosol] + threonine [extracellular]
   Genes: SLC7A6 or SLC1A5

696. HMR_5627
   asparagine [cytosol] + glutamine [extracellular] + Na+ [extracellular] -> asparagine [extracellular] + glutamine [cytosol] + Na+ [cytosol]
   Genes: SLC7A6 or SLC1A5

697. HMR_5765
   asparagine [extracellular] + homoserine [cytosol] + Na+ [extracellular] -> asparagine [cytosol] + homoserine [extracellular] + Na+ [cytosol]
   Genes: SLC7A6

698. HMR_5642
   asparagine [cytosol] + Na+ [extracellular] + serine [extracellular] -> asparagine [extracellular] + Na+ [cytosol] + serine [cytosol]
   Genes: SLC7A6 or SLC1A5

699. HMR_5766
   asparagine [extracellular] + isoleucine [cytosol] + Na+ [extracellular] -> asparagine [cytosol] + isoleucine [extracellular] + Na+ [cytosol]
   Genes: SLC7A6

700. HMR_5657
   asparagine [cytosol] + methionine [extracellular] + Na+ [extracellular] -> asparagine [extracellular] + methionine [cytosol] + Na+ [cytosol]
   Genes: SLC7A6 or SLC7A5

701. HMR_5882
   asparagine [extracellular] + lysine [cytosol] + Na+ [extracellular] -> asparagine [cytosol] + lysine [extracellular] + Na+ [cytosol]
   Genes: SLC7A6

702. HMR_5672
   asparagine [cytosol] + Na+ [extracellular] + tryptophan [extracellular] -> asparagine [extracellular] + Na+ [cytosol] + tryptophan [cytosol]
   Genes: SLC7A6 or SLC7A5

703. HMR_5883
   arginine [cytosol] + asparagine [extracellular] + Na+ [extracellular] -> arginine [extracellular] + asparagine [cytosol] + Na+ [cytosol]
   Genes: SLC7A6

704. HMR_5068
   arginine [extracellular] -> arginine [cytosol]
   Genes: SLC7A2 or SLC38A4 or SLC7A1 or SLC7A3

705. HMR_5578
   arginine [cytosol] + lysine [extracellular] -> arginine [extracellular] + lysine [cytosol]
   Genes: SLC7A6 or SLC7A5 or SLC3A2

706. HMR_5923
   arginine [extracellular] + glycine [cytosol] -> arginine [cytosol] + glycine [extracellular]
   Genes: SLC7A9 and SLC7A6 and SLC3A1

707. HMR_5582
   arginine [cytosol] + ornithine [extracellular] -> arginine [extracellular] + ornithine [cytosol]
   Genes: SLC7A6 or SLC7A5

708. HMR_5925
   arginine [extracellular] + glutamine [cytosol] -> arginine [cytosol] + glutamine [extracellular]
   Genes: SLC7A9 and SLC7A6 and SLC3A1

709. HMR_5583
   arginine [cytosol] + histidine [extracellular] -> arginine [extracellular] + histidine [cytosol]
   Genes: SLC7A6 or SLC7A5

710. HMR_5926
   arginine [extracellular] + serine [cytosol] -> arginine [cytosol] + serine [extracellular]
   Genes: SLC7A9 and SLC7A6 and SLC3A1

711. HMR_5584
   arginine [cytosol] + citrulline [extracellular] -> arginine [extracellular] + citrulline [cytosol]
   Genes: SLC7A6 or SLC7A5

712. HMR_5927
   arginine [extracellular] + methionine [cytosol] -> arginine [cytosol] + methionine [extracellular]
   Genes: SLC7A9 and SLC7A6 and SLC3A1

713. HMR_5828
   arginine [cytosol] + glycine [extracellular] + Na+ [extracellular] -> arginine [extracellular] + glycine [cytosol] + Na+ [cytosol]
   Genes: SLC7A6

714. HMR_5928
   arginine [extracellular] + tryptophan [cytosol] -> arginine [cytosol] + tryptophan [extracellular]
   Genes: SLC7A9 and SLC7A6 and SLC3A1

715. HMR_5838
   arginine [cytosol] + glutamine [extracellular] + Na+ [extracellular] -> arginine [extracellular] + glutamine [cytosol] + Na+ [cytosol]
   Genes: SLC7A6

716. HMR_5929
   arginine [extracellular] + phenylalanine [cytosol] -> arginine [cytosol] + phenylalanine [extracellular]
   Genes: SLC7A9 and SLC7A6 and SLC3A1

717. HMR_5843
   arginine [cytosol] + Na+ [extracellular] + serine [extracellular] -> arginine [extracellular] + Na+ [cytosol] + serine [cytosol]
   Genes: SLC7A6

718. HMR_5930
   arginine [extracellular] + tyrosine [cytosol] -> arginine [cytosol] + tyrosine [extracellular]
   Genes: SLC7A9 and SLC7A6 and SLC3A1

719. HMR_5848
   arginine [cytosol] + methionine [extracellular] + Na+ [extracellular] -> arginine [extracellular] + methionine [cytosol] + Na+ [cytosol]
   Genes: SLC7A6

720. HMR_5931
   arginine [extracellular] + cysteine [cytosol] -> arginine [cytosol] + cysteine [extracellular]
   Genes: SLC7A9 and SLC7A6 and SLC3A1

721. HMR_5853
   arginine [cytosol] + Na+ [extracellular] + tryptophan [extracellular] -> arginine [extracellular] + Na+ [cytosol] + tryptophan [cytosol]
   Genes: SLC7A6

722. HMR_5932
   arginine [extracellular] + leucine [cytosol] -> arginine [cytosol] + leucine [extracellular]
   Genes: SLC7A9 and SLC7A6 and SLC3A1

723. HMR_5858
   arginine [cytosol] + Na+ [extracellular] + phenylalanine [extracellular] -> arginine [extracellular] + Na+ [cytosol] + phenylalanine [cytosol]
   Genes: SLC7A6

724. HMR_5933
   arginine [extracellular] + proline [cytosol] -> arginine [cytosol] + proline [extracellular]
   Genes: SLC7A9 and SLC7A6 and SLC3A1

725. HMR_5863
   arginine [cytosol] + Na+ [extracellular] + tyrosine [extracellular] -> arginine [extracellular] + Na+ [cytosol] + tyrosine [cytosol]
   Genes: SLC7A6

726. HMR_5934
   arginine [extracellular] + asparagine [cytosol] -> arginine [cytosol] + asparagine [extracellular]
   Genes: SLC7A9 and SLC7A6 and SLC3A1

727. HMR_5868
   arginine [cytosol] + cysteine [extracellular] + Na+ [extracellular] -> arginine [extracellular] + cysteine [cytosol] + Na+ [cytosol]
   Genes: SLC7A6

728. HMR_5935
   arginine [extracellular] + valine [cytosol] -> arginine [cytosol] + valine [extracellular]
   Genes: SLC7A9 and SLC7A6 and SLC3A1

729. HMR_5873
   arginine [cytosol] + leucine [extracellular] + Na+ [extracellular] -> arginine [extracellular] + leucine [cytosol] + Na+ [cytosol]
   Genes: SLC7A6 or SLC7A7 or SLC3A2

730. HMR_5936
   arginine [extracellular] + threonine [cytosol] -> arginine [cytosol] + threonine [extracellular]
   Genes: SLC7A9 and SLC7A6 and SLC3A1

731. HMR_5878
   arginine [cytosol] + Na+ [extracellular] + proline [extracellular] -> arginine [extracellular] + Na+ [cytosol] + proline [cytosol]
   Genes: SLC7A6

732. HMR_5937
   arginine [extracellular] + homoserine [cytosol] -> arginine [cytosol] + homoserine [extracellular]
   Genes: SLC7A9 and SLC7A6 and SLC3A1

733. HMR_5888
   arginine [cytosol] + Na+ [extracellular] + valine [extracellular] -> arginine [extracellular] + Na+ [cytosol] + valine [cytosol]
   Genes: SLC7A6

734. HMR_5938
   arginine [extracellular] + isoleucine [cytosol] -> arginine [cytosol] + isoleucine [extracellular]
   Genes: SLC7A9 and SLC7A6 and SLC3A1

735. HMR_5893
   arginine [cytosol] + Na+ [extracellular] + threonine [extracellular] -> arginine [extracellular] + Na+ [cytosol] + threonine [cytosol]
   Genes: SLC7A6

736. HMR_9592
   arginine [extracellular] + chloride [extracellular] + 2 Na+ [extracellular] -> arginine [cytosol] + chloride [cytosol] + 2 Na+ [cytosol]
   Genes: SLC6A9 or SLC6A14

737. HMR_5898
   arginine [cytosol] + homoserine [extracellular] + Na+ [extracellular] -> arginine [extracellular] + homoserine [cytosol] + Na+ [cytosol]
   Genes: SLC7A6

738. Arginine Transport by B0At3 (ARGB0AT3tc)
   arginine [extracellular] + chloride [extracellular] + Na+ [extracellular] -> arginine [cytosol] + chloride [cytosol] + Na+ [cytosol]
   Genes: CLTRN and SLC6A18

739. HMR_5903
   arginine [cytosol] + isoleucine [extracellular] + Na+ [extracellular] -> arginine [extracellular] + isoleucine [cytosol] + Na+ [cytosol]
   Genes: SLC7A6

740. Putrescine Export via Putrescine/Arginine Exchanger (PTRCARGte), EC 3.6.3.44
   arginine [extracellular] + putrescine [cytosol] -> arginine [cytosol] + putrescine [extracellular]
   Genes: SLC7A7 and SLC3A2

741. HMR_6308
   arginine [cytosol] + ornithine [mitochondria] + H+ [inner mitochondria] -> arginine [mitochondria] + H+ [mitochondria] + ornithine [cytosol]
   Genes: SLC25A15 or SLC25A2

742. HMR_6307
   arginine [mitochondria] + ornithine [cytosol] + H+ [inner mitochondria] -> arginine [cytosol] + H+ [mitochondria] + ornithine [mitochondria]
   Genes: SLC25A15 or SLC25A2

743. HMR_6323
   arginine [cytosol] + H+ [inner mitochondria] -> arginine [mitochondria] + H+ [mitochondria]
   Genes: SLC25A15 or SLC25A2

744. HMR_6324
   arginine [mitochondria] + H+ [cytosol] -> arginine [cytosol] + H+ [mitochondria]
   Genes: SLC25A15 or SLC25A2

745. Arginine Mitochondrial Transport via Ornithine Carrier (ARGtm), EC 4.3.2.1
   arginine [cytosol] + H+ [mitochondria] -> arginine [mitochondria] + H+ [cytosol]
   Genes: SLC25A15 or SLC25A2

746. Arginine Mitochondrial Transport via Ornithine Carrier (reversible) (ARGtm_REV), EC 4.3.2.1
   arginine [mitochondria] + H+ [cytosol] -> arginine [cytosol] + H+ [mitochondria]
   Genes: SLC25A15 or SLC25A2

747. Transport of Glutamine by Y+Lat1 Or Y+Lat2 with Symporter of H (GLNyLATthc)
   arginine [cytosol] + glutamine [extracellular] + H+ [extracellular] -> arginine [extracellular] + glutamine [cytosol] + H+ [cytosol]
   Genes: (SLC7A6 and SLC3A2) or (SLC7A7 and SLC3A2)

748. Transport by Y+Lat-2 into Extracellular Space (ARGN1ASPMDte)
   arginine [extracellular] + N1-acetylspermidine [cytosol] -> arginine [cytosol] + N1-acetylspermidine [extracellular]
   Genes: SLC7A6 and SLC3A2

749. Transport of L-Histidine by Y+Lat1 Or Y+Lat2 Transporters (HISyLATtc)
   arginine [cytosol] + histidine [extracellular] + Na+ [extracellular] -> arginine [extracellular] + histidine [cytosol] + Na+ [cytosol]
   Genes: (SLC7A6 and SLC3A2) or (SLC7A7 and SLC3A2)

750. (reversible) (HMR_5578_REV)
   arginine [extracellular] + lysine [cytosol] -> arginine [cytosol] + lysine [extracellular]
   Genes: SLC7A6 or SLC7A5 or SLC3A2

751. Transport of Histidine by Y+Lat1 Or Y+Lat2 with Symporter of H (HISyLATthc)
   arginine [cytosol] + H+ [extracellular] + histidine [extracellular] -> arginine [extracellular] + H+ [cytosol] + histidine [cytosol]
   Genes: (SLC7A6 and SLC3A2) or (SLC7A7 and SLC3A2)

752. (reversible) (HMR_5582_REV)
   arginine [extracellular] + ornithine [cytosol] -> arginine [cytosol] + ornithine [extracellular]
   Genes: SLC7A6 or SLC7A5

753. Transport of Leucine by Y+Lat1 Or Y+Lat2 with Symporter of H (LEUyLAThtc)
   arginine [cytosol] + H+ [extracellular] + leucine [extracellular] -> arginine [extracellular] + H+ [cytosol] + leucine [cytosol]
   Genes: (SLC7A6 and SLC3A2) or (SLC7A7 and SLC3A2)

754. (reversible) (HMR_5583_REV)
   arginine [extracellular] + histidine [cytosol] -> arginine [cytosol] + histidine [extracellular]
   Genes: SLC7A6 or SLC7A5

755. Transport of Methionine by Y+Lat1 Or Y+Lat2 with Symporter of H (METyLATthc)
   arginine [cytosol] + H+ [extracellular] + methionine [extracellular] -> arginine [extracellular] + H+ [cytosol] + methionine [cytosol]
   Genes: (SLC7A6 and SLC3A2) or (SLC7A7 and SLC3A2)

756. (reversible) (HMR_5584_REV)
   arginine [extracellular] + citrulline [cytosol] -> arginine [cytosol] + citrulline [extracellular]
   Genes: SLC7A6 or SLC7A5

757. Transport of Phenylalanine by Y+Lat1 Or Y+Lat2 with Symport of H (PHEyLATthc)
   arginine [cytosol] + H+ [extracellular] + phenylalanine [extracellular] -> arginine [extracellular] + H+ [cytosol] + phenylalanine [cytosol]
   Genes: (SLC7A6 and SLC3A2) or (SLC7A7 and SLC3A2)

758. HMR_5082
   phenylalanine [cytosol] -> phenylalanine [extracellular]
   Genes: (SLC7A8 and SLC3A2) or SLC7A2 or SLC7A5 or SLC16A10 or SLC36A1 or SLC7A1 or SLC43A1 or SLC7A7 or SLC7A3 or SLC43A2 or ENSG00000278550

759. HMR_5319
   Na+ [extracellular] + phenylalanine [extracellular] -> Na+ [cytosol] + phenylalanine [cytosol]
   Genes: SLC7A2 or SLC38A1 or SLC38A2 or SLC38A4 or SLC7A1 or SLC7A3 or SLC6A19 or SLC6A14

760. HMR_5502
   phenylalanine [cytosol] + serine [extracellular] -> phenylalanine [extracellular] + serine [cytosol]
   Genes: SLC7A5

761. HMR_5463
   glycine [cytosol] + phenylalanine [extracellular] -> glycine [extracellular] + phenylalanine [cytosol]
   Genes: SLC7A5

762. HMR_5459
   glutamine [cytosol] + glycine [extracellular] -> glutamine [extracellular] + glycine [cytosol]
   Genes: SLC7A5

763. HMR_5308
   glutamine [extracellular] + Na+ [extracellular] -> glutamine [cytosol] + Na+ [cytosol]
   Genes: SLC6A15 or SLC1A5 or SLC38A1 or SLC38A2 or SLC38A4 or SLC6A19 or SLC6A14

764. HMR_5078
   glutamine [cytosol] -> glutamine [extracellular]
   Genes: (SLC7A8 and SLC3A2) or SLC7A2 or SLC7A5 or SLC36A1 or SLC7A1 or SLC43A1 or SLC7A7 or SLC7A3 or SLC43A2 or ENSG00000278550

765. HMR_5310
   glutamine [extracellular] + H+ [cytosol] + 2 Na+ [extracellular] -> glutamine [cytosol] + H+ [extracellular] + 2 Na+ [cytosol]
   Genes: SLC38A5 or SLC38A3

766. HMR_5487
   glutamine [cytosol] + serine [extracellular] -> glutamine [extracellular] + serine [cytosol]
   Genes: SLC7A5 or SLC7A10 or SLC3A2

767. HMR_5617
   glutamine [extracellular] + glycine [cytosol] + Na+ [extracellular] -> glutamine [cytosol] + glycine [extracellular] + Na+ [cytosol]
   Genes: SLC7A6 or SLC7A5

768. HMR_5488
   glutamine [cytosol] + methionine [extracellular] -> glutamine [extracellular] + methionine [cytosol]
   Genes: SLC7A5

769. HMR_5619
   glutamine [extracellular] + Na+ [extracellular] + serine [cytosol] -> glutamine [cytosol] + Na+ [cytosol] + serine [extracellular]
   Genes: SLC7A6 or SLC1A5

770. HMR_5489
   glutamine [cytosol] + tryptophan [extracellular] -> glutamine [extracellular] + tryptophan [cytosol]
   Genes: SLC7A5

771. HMR_5620
   glutamine [extracellular] + methionine [cytosol] + Na+ [extracellular] -> glutamine [cytosol] + methionine [extracellular] + Na+ [cytosol]
   Genes: SLC7A6 or SLC7A5

772. HMR_5490
   glutamine [cytosol] + phenylalanine [extracellular] -> glutamine [extracellular] + phenylalanine [cytosol]
   Genes: SLC7A5

773. HMR_5621
   glutamine [extracellular] + Na+ [extracellular] + tryptophan [cytosol] -> glutamine [cytosol] + Na+ [cytosol] + tryptophan [extracellular]
   Genes: SLC7A6 or SLC7A5

774. HMR_5491
   glutamine [cytosol] + tyrosine [extracellular] -> glutamine [extracellular] + tyrosine [cytosol]
   Genes: SLC7A5

775. HMR_5622
   glutamine [extracellular] + Na+ [extracellular] + phenylalanine [cytosol] -> glutamine [cytosol] + Na+ [cytosol] + phenylalanine [extracellular]
   Genes: SLC7A6 or SLC7A5

776. HMR_5493
   glutamine [cytosol] + leucine [extracellular] -> glutamine [extracellular] + leucine [cytosol]
   Genes: SLC7A5

777. HMR_5623
   glutamine [extracellular] + Na+ [extracellular] + tyrosine [cytosol] -> glutamine [cytosol] + Na+ [cytosol] + tyrosine [extracellular]
   Genes: SLC7A6 or SLC7A5

778. HMR_5494
   glutamine [cytosol] + proline [extracellular] -> glutamine [extracellular] + proline [cytosol]
   Genes: SLC7A5

779. HMR_5624
   cysteine [cytosol] + glutamine [extracellular] + Na+ [extracellular] -> cysteine [extracellular] + glutamine [cytosol] + Na+ [cytosol]
   Genes: SLC7A6 or SLC1A5

780. HMR_5707
   cysteine [extracellular] + glycine [cytosol] + Na+ [extracellular] -> cysteine [cytosol] + glycine [extracellular] + Na+ [cytosol]
   Genes: SLC7A6

781. HMR_5504
   cysteine [cytosol] + serine [extracellular] -> cysteine [extracellular] + serine [cytosol]
   Genes: SLC7A5

782. HMR_5709
   cysteine [extracellular] + glutamine [cytosol] + Na+ [extracellular] -> cysteine [cytosol] + glutamine [extracellular] + Na+ [cytosol]
   Genes: SLC7A6 or SLC1A5 or SLC1A4

783. HMR_5515
   cysteine [cytosol] + methionine [extracellular] -> cysteine [extracellular] + methionine [cytosol]
   Genes: SLC7A5

784. HMR_5710
   cysteine [extracellular] + Na+ [extracellular] + serine [cytosol] -> cysteine [cytosol] + Na+ [cytosol] + serine [extracellular]
   Genes: SLC7A6 or SLC1A5 or SLC1A4

785. HMR_5525
   cysteine [cytosol] + tryptophan [extracellular] -> cysteine [extracellular] + tryptophan [cytosol]
   Genes: SLC7A5

786. HMR_5711
   cysteine [extracellular] + methionine [cytosol] + Na+ [extracellular] -> cysteine [cytosol] + methionine [extracellular] + Na+ [cytosol]
   Genes: SLC7A6

787. HMR_5534
   cysteine [cytosol] + phenylalanine [extracellular] -> cysteine [extracellular] + phenylalanine [cytosol]
   Genes: SLC7A5 or ABCA1

788. HMR_5712
   cysteine [extracellular] + Na+ [extracellular] + tryptophan [cytosol] -> cysteine [cytosol] + Na+ [cytosol] + tryptophan [extracellular]
   Genes: SLC7A6

789. HMR_5542
   cysteine [cytosol] + tyrosine [extracellular] -> cysteine [extracellular] + tyrosine [cytosol]
   Genes: SLC7A5

790. HMR_5713
   cysteine [extracellular] + Na+ [extracellular] + phenylalanine [cytosol] -> cysteine [cytosol] + Na+ [cytosol] + phenylalanine [extracellular]
   Genes: SLC7A6

791. HMR_5551
   cysteine [cytosol] + proline [extracellular] -> cysteine [extracellular] + proline [cytosol]
   Genes: SLC7A5

792. HMR_5714
   cysteine [extracellular] + Na+ [extracellular] + tyrosine [cytosol] -> cysteine [cytosol] + Na+ [cytosol] + tyrosine [extracellular]
   Genes: SLC7A6

793. HMR_5553
   cysteine [cytosol] + valine [extracellular] -> cysteine [extracellular] + valine [cytosol]
   Genes: SLC7A5

794. HMR_5715
   cysteine [extracellular] + leucine [cytosol] + Na+ [extracellular] -> cysteine [cytosol] + leucine [extracellular] + Na+ [cytosol]
   Genes: SLC7A6

795. HMR_5554
   cysteine [cytosol] + threonine [extracellular] -> cysteine [extracellular] + threonine [cytosol]
   Genes: SLC7A5

796. HMR_5716
   cysteine [extracellular] + Na+ [extracellular] + proline [cytosol] -> cysteine [cytosol] + Na+ [cytosol] + proline [extracellular]
   Genes: SLC7A6

797. HMR_5555
   cysteine [cytosol] + homoserine [extracellular] -> cysteine [extracellular] + homoserine [cytosol]
   Genes: SLC7A5

798. HMR_5717
   asparagine [cytosol] + cysteine [extracellular] + Na+ [extracellular] -> asparagine [extracellular] + cysteine [cytosol] + Na+ [cytosol]
   Genes: SLC7A6 or SLC1A5 or SLC1A4

799. HMR_5884
   asparagine [extracellular] + Na+ [extracellular] + ornithine [cytosol] -> asparagine [cytosol] + Na+ [cytosol] + ornithine [extracellular]
   Genes: SLC7A6

800. HMR_5687
   asparagine [cytosol] + Na+ [extracellular] + phenylalanine [extracellular] -> asparagine [extracellular] + Na+ [cytosol] + phenylalanine [cytosol]
   Genes: SLC7A6

801. HMR_5885
   asparagine [extracellular] + histidine [cytosol] + Na+ [extracellular] -> asparagine [cytosol] + histidine [extracellular] + Na+ [cytosol]
   Genes: SLC7A6

802. HMR_5702
   asparagine [cytosol] + Na+ [extracellular] + tyrosine [extracellular] -> asparagine [extracellular] + Na+ [cytosol] + tyrosine [cytosol]
   Genes: SLC7A6

803. HMR_5886
   asparagine [extracellular] + citrulline [cytosol] + Na+ [extracellular] -> asparagine [cytosol] + citrulline [extracellular] + Na+ [cytosol]
   Genes: SLC7A6

804. HMR_5732
   asparagine [cytosol] + leucine [extracellular] + Na+ [extracellular] -> asparagine [extracellular] + leucine [cytosol] + Na+ [cytosol]
   Genes: SLC7A6

805. HMR_6382
   asparagine [extracellular] + H+ [cytosol] + Na+ [extracellular] -> asparagine [cytosol] + H+ [extracellular] + Na+ [cytosol]
   Genes: SLC38A5 or SLC38A1 or SLC38A2 or SLC38A4 or SLC6A14

806. HMR_5747
   asparagine [cytosol] + Na+ [extracellular] + proline [extracellular] -> asparagine [extracellular] + Na+ [cytosol] + proline [cytosol]
   Genes: SLC7A6

807. Asparagine Transport by B0At3 (ASNB0AT3tc)
   asparagine [extracellular] + chloride [extracellular] + Na+ [extracellular] -> asparagine [cytosol] + chloride [cytosol] + Na+ [cytosol]
   Genes: CLTRN and SLC6A18

808. HMR_5778
   asparagine [cytosol] + Na+ [extracellular] + valine [extracellular] -> asparagine [extracellular] + Na+ [cytosol] + valine [cytosol]
   Genes: SLC7A6

809. (reversible) (HMR_5468_REV)
   asparagine [extracellular] + glycine [cytosol] -> asparagine [cytosol] + glycine [extracellular]
   Genes: SLC7A5

810. HMR_5793
   asparagine [cytosol] + Na+ [extracellular] + threonine [extracellular] -> asparagine [extracellular] + Na+ [cytosol] + threonine [cytosol]
   Genes: SLC7A6 or SLC1A5

811. (reversible) (HMR_5495_REV)
   asparagine [extracellular] + glutamine [cytosol] -> asparagine [cytosol] + glutamine [extracellular]
   Genes: SLC7A5

812. HMR_5808
   asparagine [cytosol] + homoserine [extracellular] + Na+ [extracellular] -> asparagine [extracellular] + homoserine [cytosol] + Na+ [cytosol]
   Genes: SLC7A6

813. (reversible) (HMR_5507_REV)
   asparagine [extracellular] + serine [cytosol] -> asparagine [cytosol] + serine [extracellular]
   Genes: SLC7A5

814. HMR_5823
   asparagine [cytosol] + isoleucine [extracellular] + Na+ [extracellular] -> asparagine [extracellular] + isoleucine [cytosol] + Na+ [cytosol]
   Genes: SLC7A6

815. (reversible) (HMR_5518_REV)
   asparagine [extracellular] + methionine [cytosol] -> asparagine [cytosol] + methionine [extracellular]
   Genes: SLC7A5

816. HMR_5918
   asparagine [cytosol] + lysine [extracellular] -> asparagine [extracellular] + lysine [cytosol]
   Genes: SLC7A9 and SLC7A6 and SLC3A1

817. (reversible) (HMR_5528_REV)
   asparagine [extracellular] + tryptophan [cytosol] -> asparagine [cytosol] + tryptophan [extracellular]
   Genes: SLC7A5 or ABCA1

818. HMR_5950
   asparagine [cytosol] + ornithine [extracellular] -> asparagine [extracellular] + ornithine [cytosol]
   Genes: SLC7A9 and SLC7A6 and SLC3A1

819. (reversible) (HMR_5537_REV)
   asparagine [extracellular] + phenylalanine [cytosol] -> asparagine [cytosol] + phenylalanine [extracellular]
   Genes: SLC7A5 or ABCA1

820. HMR_5966
   asparagine [cytosol] + histidine [extracellular] -> asparagine [extracellular] + histidine [cytosol]
   Genes: SLC7A9 and SLC7A6 and SLC3A1

821. (reversible) (HMR_5545_REV)
   asparagine [extracellular] + tyrosine [cytosol] -> asparagine [cytosol] + tyrosine [extracellular]
   Genes: SLC7A5

822. HMR_5982
   asparagine [cytosol] + citrulline [extracellular] -> asparagine [extracellular] + citrulline [cytosol]
   Genes: SLC7A9 and SLC7A6 and SLC3A1

823. (reversible) (HMR_5552_REV)
   asparagine [extracellular] + cysteine [cytosol] -> asparagine [cytosol] + cysteine [extracellular]
   Genes: SLC7A5

824. (reversible) (HMR_5482_REV)
   alanine [extracellular] + asparagine [cytosol] -> alanine [cytosol] + asparagine [extracellular]
   Genes: SLC7A5

825. (reversible) (HMR_5558_REV)
   asparagine [extracellular] + leucine [cytosol] -> asparagine [cytosol] + leucine [extracellular]
   Genes: SLC7A5

826. HMR_5315
   leucine [extracellular] + Na+ [extracellular] -> leucine [cytosol] + Na+ [cytosol]
   Genes: SLC7A2 or SLC6A15 or SLC38A1 or SLC38A2 or SLC38A4 or SLC7A1 or SLC7A3 or SLC3A2 or SLC6A19 or SLC6A14

827. HMR_5085
   leucine [cytosol] -> leucine [extracellular]
   Genes: (SLC7A8 and SLC3A2) or SLC7A2 or SLC7A5 or SLC36A1 or SLC7A1 or SLC43A1 or SLC7A7 or SLC7A3 or SLC43A2 or ENSG00000278550

828. HMR_5466
   glycine [cytosol] + leucine [extracellular] -> glycine [extracellular] + leucine [cytosol]
   Genes: SLC7A5

829. HMR_5588
   glutamine [cytosol] + glycine [extracellular] + Na+ [extracellular] -> glutamine [extracellular] + glycine [cytosol] + Na+ [cytosol]
   Genes: SLC7A6 or SLC7A5

830. HMR_5625
   glutamine [extracellular] + leucine [cytosol] + Na+ [extracellular] -> glutamine [cytosol] + leucine [extracellular] + Na+ [cytosol]
   Genes: SLC7A6 or SLC7A5

831. HMR_5496
   glutamine [cytosol] + valine [extracellular] -> glutamine [extracellular] + valine [cytosol]
   Genes: SLC7A5

832. HMR_5626
   glutamine [extracellular] + Na+ [extracellular] + proline [cytosol] -> glutamine [cytosol] + Na+ [cytosol] + proline [extracellular]
   Genes: SLC7A6 or SLC7A5

833. HMR_5497
   glutamine [cytosol] + threonine [extracellular] -> glutamine [extracellular] + threonine [cytosol]
   Genes: SLC7A5 or SLC7A10 or SLC3A2

834. HMR_5628
   glutamine [extracellular] + Na+ [extracellular] + valine [cytosol] -> glutamine [cytosol] + Na+ [cytosol] + valine [extracellular]
   Genes: SLC7A6 or SLC7A5

835. HMR_5498
   glutamine [cytosol] + homoserine [extracellular] -> glutamine [extracellular] + homoserine [cytosol]
   Genes: SLC7A5

836. HMR_5629
   glutamine [extracellular] + Na+ [extracellular] + threonine [cytosol] -> glutamine [cytosol] + Na+ [cytosol] + threonine [extracellular]
   Genes: SLC7A6 or SLC1A5

837. HMR_5499
   glutamine [cytosol] + isoleucine [extracellular] -> glutamine [extracellular] + isoleucine [cytosol]
   Genes: SLC7A5

838. HMR_5630
   glutamine [extracellular] + homoserine [cytosol] + Na+ [extracellular] -> glutamine [cytosol] + homoserine [extracellular] + Na+ [cytosol]
   Genes: SLC7A6 or SLC7A5

839. HMR_5634
   glutamine [cytosol] + Na+ [extracellular] + serine [extracellular] -> glutamine [extracellular] + Na+ [cytosol] + serine [cytosol]
   Genes: SLC7A6 or SLC1A5

840. HMR_5631
   glutamine [extracellular] + isoleucine [cytosol] + Na+ [extracellular] -> glutamine [cytosol] + isoleucine [extracellular] + Na+ [cytosol]
   Genes: SLC7A6 or SLC7A5

841. HMR_5649
   glutamine [cytosol] + methionine [extracellular] + Na+ [extracellular] -> glutamine [extracellular] + methionine [cytosol] + Na+ [cytosol]
   Genes: SLC7A6 or SLC7A5

842. HMR_5837
   glutamine [extracellular] + lysine [cytosol] + Na+ [extracellular] -> glutamine [cytosol] + lysine [extracellular] + Na+ [cytosol]
   Genes: SLC7A6

843. HMR_5664
   glutamine [cytosol] + Na+ [extracellular] + tryptophan [extracellular] -> glutamine [extracellular] + Na+ [cytosol] + tryptophan [cytosol]
   Genes: SLC7A6 or SLC7A5

844. HMR_5839
   glutamine [extracellular] + Na+ [extracellular] + ornithine [cytosol] -> glutamine [cytosol] + Na+ [cytosol] + ornithine [extracellular]
   Genes: SLC7A6

845. HMR_5679
   glutamine [cytosol] + Na+ [extracellular] + phenylalanine [extracellular] -> glutamine [extracellular] + Na+ [cytosol] + phenylalanine [cytosol]
   Genes: SLC7A6

846. HMR_5840
   glutamine [extracellular] + histidine [cytosol] + Na+ [extracellular] -> glutamine [cytosol] + histidine [extracellular] + Na+ [cytosol]
   Genes: SLC7A6

847. HMR_5694
   glutamine [cytosol] + Na+ [extracellular] + tyrosine [extracellular] -> glutamine [extracellular] + Na+ [cytosol] + tyrosine [cytosol]
   Genes: SLC7A6

848. HMR_5841
   citrulline [cytosol] + glutamine [extracellular] + Na+ [extracellular] -> citrulline [extracellular] + glutamine [cytosol] + Na+ [cytosol]
   Genes: SLC7A6

849. HMR_5971
   citrulline [extracellular] + glycine [cytosol] -> citrulline [cytosol] + glycine [extracellular]
   Genes: SLC7A9 and SLC7A6 and SLC3A1

850. HMR_4849
   citrulline [cytosol] -> citrulline [extracellular]
   Genes: SLC7A2

851. HMR_5973
   citrulline [extracellular] + glutamine [cytosol] -> citrulline [cytosol] + glutamine [extracellular]
   Genes: SLC7A9 and SLC7A6 and SLC3A1

852. HMR_5581
   citrulline [cytosol] + lysine [extracellular] -> citrulline [extracellular] + lysine [cytosol]
   Genes: SLC7A6 or SLC7A5

853. HMR_5974
   citrulline [extracellular] + serine [cytosol] -> citrulline [cytosol] + serine [extracellular]
   Genes: SLC7A9 and SLC7A6 and SLC3A1

854. HMR_5586
   citrulline [cytosol] + histidine [extracellular] -> citrulline [extracellular] + histidine [cytosol]
   Genes: SLC7A6 or SLC7A5

855. HMR_5975
   citrulline [extracellular] + methionine [cytosol] -> citrulline [cytosol] + methionine [extracellular]
   Genes: SLC7A9 and SLC7A6 and SLC3A1

856. HMR_5831
   citrulline [cytosol] + glycine [extracellular] + Na+ [extracellular] -> citrulline [extracellular] + glycine [cytosol] + Na+ [cytosol]
   Genes: SLC7A6

857. HMR_5976
   citrulline [extracellular] + tryptophan [cytosol] -> citrulline [cytosol] + tryptophan [extracellular]
   Genes: SLC7A9 and SLC7A6 and SLC3A1

858. HMR_5846
   citrulline [cytosol] + Na+ [extracellular] + serine [extracellular] -> citrulline [extracellular] + Na+ [cytosol] + serine [cytosol]
   Genes: SLC7A6

859. HMR_5977
   citrulline [extracellular] + phenylalanine [cytosol] -> citrulline [cytosol] + phenylalanine [extracellular]
   Genes: SLC7A9 and SLC7A6 and SLC3A1

860. HMR_5851
   citrulline [cytosol] + methionine [extracellular] + Na+ [extracellular] -> citrulline [extracellular] + methionine [cytosol] + Na+ [cytosol]
   Genes: SLC7A6

861. HMR_5978
   citrulline [extracellular] + tyrosine [cytosol] -> citrulline [cytosol] + tyrosine [extracellular]
   Genes: SLC7A9 and SLC7A6 and SLC3A1

862. HMR_5856
   citrulline [cytosol] + Na+ [extracellular] + tryptophan [extracellular] -> citrulline [extracellular] + Na+ [cytosol] + tryptophan [cytosol]
   Genes: SLC7A6

863. HMR_5979
   citrulline [extracellular] + cysteine [cytosol] -> citrulline [cytosol] + cysteine [extracellular]
   Genes: SLC7A9 and SLC7A6 and SLC3A1

864. HMR_5861
   citrulline [cytosol] + Na+ [extracellular] + phenylalanine [extracellular] -> citrulline [extracellular] + Na+ [cytosol] + phenylalanine [cytosol]
   Genes: SLC7A6

865. HMR_5980
   citrulline [extracellular] + leucine [cytosol] -> citrulline [cytosol] + leucine [extracellular]
   Genes: SLC7A9 and SLC7A6 and SLC3A1

866. HMR_5866
   citrulline [cytosol] + Na+ [extracellular] + tyrosine [extracellular] -> citrulline [extracellular] + Na+ [cytosol] + tyrosine [cytosol]
   Genes: SLC7A6

867. HMR_5981
   citrulline [extracellular] + proline [cytosol] -> citrulline [cytosol] + proline [extracellular]
   Genes: SLC7A9 and SLC7A6 and SLC3A1

868. HMR_5871
   citrulline [cytosol] + cysteine [extracellular] + Na+ [extracellular] -> citrulline [extracellular] + cysteine [cytosol] + Na+ [cytosol]
   Genes: SLC7A6

869. HMR_5983
   citrulline [extracellular] + valine [cytosol] -> citrulline [cytosol] + valine [extracellular]
   Genes: SLC7A9 and SLC7A6 and SLC3A1

870. HMR_5876
   citrulline [cytosol] + leucine [extracellular] + Na+ [extracellular] -> citrulline [extracellular] + leucine [cytosol] + Na+ [cytosol]
   Genes: SLC7A6

871. HMR_5984
   citrulline [extracellular] + threonine [cytosol] -> citrulline [cytosol] + threonine [extracellular]
   Genes: SLC7A9 and SLC7A6 and SLC3A1

872. HMR_5881
   citrulline [cytosol] + Na+ [extracellular] + proline [extracellular] -> citrulline [extracellular] + Na+ [cytosol] + proline [cytosol]
   Genes: SLC7A6

873. HMR_5985
   citrulline [extracellular] + homoserine [cytosol] -> citrulline [cytosol] + homoserine [extracellular]
   Genes: SLC7A9 and SLC7A6 and SLC3A1

874. HMR_5891
   citrulline [cytosol] + Na+ [extracellular] + valine [extracellular] -> citrulline [extracellular] + Na+ [cytosol] + valine [cytosol]
   Genes: SLC7A6

875. HMR_5986
   citrulline [extracellular] + isoleucine [cytosol] -> citrulline [cytosol] + isoleucine [extracellular]
   Genes: SLC7A9 and SLC7A6 and SLC3A1

876. HMR_5896
   citrulline [cytosol] + Na+ [extracellular] + threonine [extracellular] -> citrulline [extracellular] + Na+ [cytosol] + threonine [cytosol]
   Genes: SLC7A6

877. (reversible) (HMR_4849_REV)
   citrulline [extracellular] -> citrulline [cytosol]
   Genes: SLC7A2

878. HMR_5901
   citrulline [cytosol] + homoserine [extracellular] + Na+ [extracellular] -> citrulline [extracellular] + homoserine [cytosol] + Na+ [cytosol]
   Genes: SLC7A6

879. (reversible) (HMR_5581_REV)
   citrulline [extracellular] + lysine [cytosol] -> citrulline [cytosol] + lysine [extracellular]
   Genes: SLC7A6 or SLC7A5

880. HMR_5906
   citrulline [cytosol] + isoleucine [extracellular] + Na+ [extracellular] -> citrulline [extracellular] + isoleucine [cytosol] + Na+ [cytosol]
   Genes: SLC7A6

881. (reversible) (HMR_5586_REV)
   citrulline [extracellular] + histidine [cytosol] -> citrulline [cytosol] + histidine [extracellular]
   Genes: SLC7A6 or SLC7A5

882. HMR_6318
   citrulline [cytosol] + H+ [cytosol] + ornithine [mitochondria] -> citrulline [mitochondria] + H+ [mitochondria] + ornithine [cytosol]
   Genes: SLC25A15 or SLC25A2

883. HMR_6317
   citrulline [mitochondria] + ornithine [cytosol] + H+ [inner mitochondria] -> citrulline [cytosol] + H+ [mitochondria] + ornithine [mitochondria]
   Genes: SLC25A15 or SLC25A2

884. Amino Acid-Polyamine-Organocation (Apc) Tcdb:2.A.3.8.15 (r0946)
   citrulline [cytosol] + ornithine [extracellular] -> citrulline [extracellular] + ornithine [cytosol]
   Genes: SLC7A9

885. Amino Acid-Polyamine-Organocation (Apc) Tcdb:2.A.3.8.15 (reversible) (r0946_REV)
   citrulline [extracellular] + ornithine [cytosol] -> citrulline [cytosol] + ornithine [extracellular]
   Genes: SLC7A9

886. Citrulline Mitochondrial Transport via Proton Antiport (reversible) (CITRtm_REV), EC 3.2.1.14
   citrulline [cytosol] -> citrulline [mitochondria]
   Genes: SLC25A15 or SLC25A2

887. HMR_6327
   citrulline [mitochondria] + H+ [inner mitochondria] -> citrulline [cytosol] + H+ [mitochondria]
   Genes: SLC25A15 or SLC25A2

888. Citrulline Mitochondrial Transport via Proton Antiport (CITRtm), EC 3.2.1.14
   citrulline [mitochondria] -> citrulline [cytosol]
   Genes: SLC25A15 or SLC25A2

889. HMR_5094
   ornithine [extracellular] -> ornithine [cytosol]
   Genes: SLC7A2 or SLC38A4 or SLC7A1 or SLC7A3

890. HMR_5829
   glycine [extracellular] + Na+ [extracellular] + ornithine [cytosol] -> glycine [cytosol] + Na+ [cytosol] + ornithine [extracellular]
   Genes: SLC7A6